Oxford Tomato Core Model (taritkonuntakiet/dphil-fba-models): formylTHFbiosynthesisI
Organism: an organism or community that the file does not name
13 reactions.

1. HOMOCYSMETB12-RXN:5-methyltetrahydrofolate--homocysteine S-methyltransferase (HOMOCYSMETB12_RXN_p), EC 2.1.1.13
   5-METHYL-THF + HOMO-CYS → Tetrahydrofolate + L-Methionine  (plastid)

2. FORMATETHFLIG-RXN:Formate--tetrahydrofolate ligase (FORMATETHFLIG_RXN_p), EC 6.3.4.3
   Formate [plastid] + 0.1 aATP [plastid] + Tetrahydrofolate [plastid] + 0.9 ATP [plastid] + 0.4 H+ [plastid] → 0.8 ADP [plastid] + 0.2 aADP [plastid] + 10-FORMYL-THF [plastid] + 0.3 aPi [cytoplasm] + 0.7 Pi [cytoplasm]

3. FORMYLTHFDEFORMYL-RXN:Formyltetrahydrofolate deformylase (FORMYLTHFDEFORMYL_RXN_p), EC 3.5.1.10
   10-FORMYL-THF + H2O → Tetrahydrofolate + H+ + Formate  (plastid)

4. GLYOHMETRANS-RXN:NIL (GLYOHMETRANS_RXN_p), EC 2.1.2.1
   L-Serine + Tetrahydrofolate ⇌ H2O + METHYLENE-THF + Glycine  (plastid)

5. HOMOCYSMETB12-RXN:5-methyltetrahydrofolate--homocysteine S-methyltransferase (HOMOCYSMETB12_RXN_c), EC 2.1.1.13
   HOMO-CYS + 5-METHYL-THF → L-Methionine + Tetrahydrofolate  (cytoplasm)

6. GLYOHMETRANS-RXN:NIL (GLYOHMETRANS_RXN_c), EC 2.1.2.1
   Tetrahydrofolate + L-Serine ⇌ H2O + METHYLENE-THF + Glycine  (cytoplasm)

7. 1.5.1.20-RXN:Methylenetetrahydrofolate reductase (NADPH) (1.5.1.20_RXN_c)
   NADH + METHYLENE-THF + H+ → 5-METHYL-THF + NAD  (cytoplasm)

8. METHYLENETHFDEHYDROG-NADP-RXN:Methylenetetrahydrofolate dehydrogenase (NADP+) (METHYLENETHFDEHYDROG_NADP_RXN_c), EC 1.5.1.5
   NADP + METHYLENE-THF → NADPH + 5-10-METHENYL-THF  (cytoplasm)

9. METHENYLTHFCYCLOHYDRO-RXN:Methenyltetrahydrofolate cyclohydrolase (METHENYLTHFCYCLOHYDRO_RXN_c), EC 3.5.4.9
   H2O + 5-10-METHENYL-THF → 10-FORMYL-THF + H+  (cytoplasm)

10. DIHYDROFOLATEREDUCT-RXN:Dihydrofolate reductase (DIHYDROFOLATEREDUCT_RXN_m), EC 1.5.1.3
   NADPH + H+ + Dihydrofolate → Tetrahydrofolate + NADP  (mitochondrion)

11. GLYOHMETRANS-RXN:NIL (GLYOHMETRANS_RXN_m), EC 2.1.2.1
   Tetrahydrofolate + L-Serine ⇌ Glycine + H2O + METHYLENE-THF  (mitochondrion)

12. GCVMULTI-RXN:NIL (GCVMULTI_RXN_m)
   NAD + Tetrahydrofolate + Glycine → CARBON-DIOXIDE + NH3 + NADH + METHYLENE-THF  (mitochondrion)

13. THYMIDYLATESYN-RXN:Thymidylate synthase (THYMIDYLATESYN_RXN_m), EC 2.1.1.45
   METHYLENE-THF + dUMP → dTMP + Dihydrofolate  (mitochondrion)